dTDP-N-acetylthomosamine biosynthesis in an organism or community that the file does not name
Subsystem of protein (wtscott31/megasphaera-mjr8396c-gem), a genome-scale metabolic model of an organism or community that the file does not name. It holds 3 reactions and 3 genes.

reaction | equation | compartment | EC | gene rule | PMID
rxn01675_c0: dTTP:alpha-D-glucose-1-phosphate thymidylyltransferase | Glucose-1-phosphate + TTP <-> PPi + dTDPglucose | cytosol | 2.7.7.24 | WP_003806798.1 | -
rxn01997_c0: dTDPglucose 4,6-hydro-lyase | dTDPglucose -> H2O + dTDP-4-oxo-6-deoxy-D-glucose | cytosol | 4.2.1.46 | WP_038444870.1 or WP_038445089.1 | -
rxn11409_c0: dTDP-4-amino-4,6-dideoxy-D-glucose acetyltransferase | Acetyl-CoA + dTDP-4-amino-4,6-dideoxy-D-galactose -> H+ + CoA + dTDP-4-acetamido-4,6-dideoxy-D-galactose | cytosol | 4.6.1.12 | - | -